# beta-Lactam resistance - Brucella melitensis M28
KEGG pathway bmz01501
Organism: Brucella melitensis M28 (Prokaryotes > Bacteria > Alphaproteobacteria > Brucella)
Derived from the reference map by orthology, which does not show that the pathway is active here.
Only part of this genome's gene assignments is listed here.
Class: Human Diseases > Drug resistance: antimicrobial

Interactions and regulation (reference wiring, genes placed by orthology)
  Key: -> activation, -| inhibition, => induced expression, =| repressed expression, --- binding, -+- dissociation, ..> indirect effect, -/- lost interaction, ... state change.
  beta-Lactam antibiotics -| BM28_A0596 [mrcA]; BM28_A0307 [acrB]/BM28_A1100 [acrB]
  beta-Lactam antibiotics -> BM28_B0508 [oppB] (indirect effect)
  BM28_B0508 [oppB] -> BM28_A0886 [nagZ] (indirect effect)

Genes
  BM28_A0886: beta-hexosaminidase A [K01207; EC 3.2.1.52]
  BM28_A0596: 1A family penicillin-binding protein [K05366; EC 2.4.99.28, 3.4.16.4]
  BM28_B0508: conserved hypothetical protein [K15581]
  BM28_A0307: acriflavin resistance protein [K18138]
  BM28_A1100: acriflavin resistance protein [K18138]
